One subsystem of AGORA2 Helicobacter pylori Hp P 15b, a genome-scale metabolic model of Helicobacter pylori Hp P 15b, version 2.01: 6 reactions and 6 genes.
Reactions are grouped by the subsystem they have in other AGORA2 strains.

1. 3, 4-Dihydroxyphenylethyleneglycol:NAD+ Oxidoreductase, EC 1.1.1.1
   3,4-Dihydroxymandelaldehyde + H+ + NADH <-> 3,4-Dihydroxyphenylethyleneglycol + NAD+  (cytoplasm)
   Genes: AYS16_RS02145

2. Arogenate dehydrogenase (NAD+), EC 1.3.1.43
   L-Arogenate + NAD+ <-> CO2 + NADH + L-tyrosine  (cytoplasm)
   Genes: 992108.3.1642_24.peg

3. Tyrosine Transaminase, EC 2.6.1.1, 2.6.1.5, 2.6.1.57, 2.6.1.9
   2-Oxoglutarate + L-tyrosine <-> 3-(4-hydroxyphenyl)pyruvate + L-glutamate  (cytoplasm)
   Genes: 992108.3.1237_21.peg

4. prephenate dehydrogenase, EC 1.3.1.12
   NAD+ + Prephenate -> 3-(4-hydroxyphenyl)pyruvate + CO2 + NADH  (cytoplasm)
   Genes: 992108.3.1642_24.peg

5. PrephenateNADP+ oxidoreductase(decarboxylating), EC 1.3.1.13
   NADP+ + Prephenate -> 3-(4-hydroxyphenyl)pyruvate + CO2 + NADPH  (cytoplasm)
   Genes: AYS16_RS07925 or WP_001900550.1

6. ATP:[protein]-L-tyrosine O-phosphotransferase (receptor-type)
   ATP + H+ + Protein tyrosine <-> Protein Tyrosine Phosphate + ADP  (cytoplasm)
   Genes: WP_001168658.1

Genes: AYS16_RS02145, 992108.3.1642_24.peg, AYS16_RS07925, WP_001900550.1, WP_001168658.1, 992108.3.1237_21.peg

Subsystem: Tyrosine metabolism